Drug metabolism in Escherichia coli KTE204
Subsystem of AGORA2 Escherichia coli KTE204, a genome-scale metabolic model of Escherichia coli KTE204, version 2.01. It holds 185 reactions and 4 genes.

reaction | equation | compartment | EC | gene rule | PMID
1HIBUP_S_GLCAASE: 1-hydroxy S-ibuprofen beta-glucuronidase | 1-hydroxy S-ibuprofen-glucuronide + H2O → 1-hydroxy S-ibuprofen + D-glucuronate + H+ | cytosol | - | 1181750.3.1574_56.peg | -
1HMDGLUC_GLCAASE: 1-OH-midazolam-glucuronide beta-glucuronidase | 1-OH-midazolam-glucuronide + H2O → 1-OH-midazolam + D-glucuronate | cytosol | - | 1181750.3.1574_56.peg | -
2HATVACIDGLUC_GLCAASE: 2-hydroxy-atorvastatin-acyl-glucuronide beta-glucuronidase | 2-hydroxy-atorvastatin-acyl-glucuronide + H2O → 2-hydroxy-atorvastatin-acid / ortho-hydroxy-atorvastatin acid + D-glucuronate + H+ | cytosol | - | 1181750.3.1574_56.peg | -
2HATVLACGLUC_GLCAASE: 2-hydroxy-atorvastatin-lactone-glucuronide beta-glucuronidase | 2-hydroxy-atorvastatin-lactone-glucuronide + H2O → 2-hydroxy-atorvastatin-lactone / ortho-hydroxy-atorvastatin lactone + D-glucuronate | cytosol | - | 1181750.3.1574_56.peg | -
2HIBUP_S_GLCAASE: 2-hydroxy-S-ibuprofen beta-glucuronidase | 2-hydroxy S-ibuprofen-glucuronide + H2O → 2-hydroxy-S-ibuprofen + D-glucuronate + H+ | cytosol | - | 1181750.3.1574_56.peg | -
2OH_CBZ_GLC_GLCAASE: 2-Hydroxy Carbamazepine Glucuronide beta-glucuronidase | 2-Hydroxy Carbamazepine Glucuronide + H2O → 2-Hydroxycarbamazepine + D-glucuronate | cytosol | - | 1181750.3.1574_56.peg | -
2OH_MTZ_GLC_GLCAASE: 2-Hydroxymetronidazole Glucuronide beta-glucuronidase | 2-Hydroxymetronidazole Glucuronide + H2O → 2-Hydroxymetronidazole + D-glucuronate | cytosol | - | 1181750.3.1574_56.peg | -
3HIBUP_S_GLCAASE: 3-hydroxy S-ibuprofen beta-glucuronidase | 3-hydroxy S-ibuprofen-glucuronide + H2O → 3-hydroxy S-ibuprofen + D-glucuronate + H+ | cytosol | - | 1181750.3.1574_56.peg | -
3OH_CBZ_GLC_GLCAASE: 3-Hydroxy Carbamazepine Glucuronide beta-glucuronidase | 3-Hydroxy Carbamazepine Glucuronide + H2O → 3-Hydroxycarbamazepine + D-glucuronate | cytosol | - | 1181750.3.1574_56.peg | -
3OH_DLOR_GLC_GLCAASE: 3-Hydroxydesloratadine Glucuronide beta-glucuronidase | 3-Hydroxydesloratadine Glucuronide + H2O → 3-Hydroxydesloratadine + D-glucuronate | cytosol | - | 1181750.3.1574_56.peg | -
3OH_MDEA_GLC_GLCAASE: 3-Hydroxy N-Desethylamiodarone Glucuronide (3-Hydroxy_MDEA_Glc) (M15) beta-glucuronidase | 3-Hydroxy N-Desethylamiodarone Glucuronide (3-Hydroxy_MDEA_Glc) (M15) + H2O → 3-Hydroxy N-Desethylamiodarone (3-Hydroxy_MDEA) (M8) + D-glucuronate | cytosol | - | 1181750.3.1574_56.peg | -
3OH_MXN_GLC_GLCAASE: 3-Hydroxymorphinan O-Glucuronide beta-glucuronidase | 3-Hydroxymorphinan O-Glucuronide + H2O → 3-Hydroxymorphinan + D-glucuronate | cytosol | - | 1181750.3.1574_56.peg | -
4DH_TPNO_1GLC_GLCAASE: 4-Dehydroxytempol 1-O-Glucuronide beta-glucuronidase | 4-Dehydroxytempol 1-O-Glucuronide + H2O → 4-Dehydroxytempol + D-glucuronate + H+ | cytosol | - | 1181750.3.1574_56.peg | -
4HMDGLUC_GLCAASE: 4-OH-midazolam-glucuronide beta-glucuronidase | 4-OH-midazolam-glucuronide + H2O → 4-OH-midazolam + D-glucuronate | cytosol | - | 1181750.3.1574_56.peg | -
4OH_DCF_GLC_GLCAASE: 4-Hydroxydiclofenac Glucuronide beta-glucuronidase | 4-Hydroxydiclofenac Glucuronide + H2O → 4-Hydroxydiclofenac + D-glucuronate + H+ | cytosol | - | 1181750.3.1574_56.peg | -
4OH_KP_GLC_GLCAASE: 4-Hydroxybenzyl Ketoprofen Glucuronide beta-glucuronidase | 4-Hydroxybenzyl Ketoprofen Glucuronide + H2O → 4-Hydroxybenzyl Ketoprofen + D-glucuronate + H+ | cytosol | - | 1181750.3.1574_56.peg | -
4OH_LEVOLE_GLC_GLCAASE: 4-Hydroxy Levamisole Glucuronide beta-glucuronidase | 4-Hydroxy Levamisole Glucuronide + H2O → 4-Hydroxy Levamisole (M1) + D-glucuronate | cytosol | - | 1181750.3.1574_56.peg | -
4OH_METH_GLC_GLCAASE: 4-Hydroxymethamphetamine Glucuronide beta-glucuronidase | 4-Hydroxymethamphetamine Glucuronide + H2O → 4-Hydroxymethamphetamine + D-glucuronate + H+ | cytosol | - | 1181750.3.1574_56.peg | -
4OH_PROPL_GLC_GLCAASE: 4-Hydroxypropranolol Glucuronide beta-glucuronidase | 4-Hydroxypropranolol Glucuronide + H2O → 4-Hydroxypropanolol + D-glucuronate | cytosol | - | 1181750.3.1574_56.peg | -
4OH_TRZ_GLC_GLCAASE: 4-Hydroxy Triazolam Glucuronide beta-glucuronidase | 4-Hydroxy Triazolam Glucuronide + H2O → 4-Hydroxytriazolam + D-glucuronate | cytosol | - | 1181750.3.1574_56.peg | -
4OH_VCZ_GLC_GLCAASE: 4-Hydroxyvoriconazole Glucuronide beta-glucuronidase | 4-Hydroxyvoriconazole Glucuronide + H2O → 4-Hydroxyvoriconazole + D-glucuronate + H+ | cytosol | - | 1181750.3.1574_56.peg | -
56DFURADH: Dihydrouracil Dehydrogenase (NADP) (5,6-dihydro-fluorouracil) | 5,6-Dihydro-5-fluorouracil + NADP+ ⇌ 5-Fluorouracil + H+ + NADPH | cytosol | - | 1181750.3.2076_36.peg | -
5OHFVSGLU_GLCAASE: 5-hydroxy-fluvastatin-glucuronide beta-glucuronidase | 5-hydroxy-fluvastatin-glucuronide + H2O → 5-hydroxy-fluvastatin + D-glucuronate | cytosol | - | 1181750.3.1574_56.peg | -
5OH_SULFP_GLC_GLCAASE: 5-Hydroxy-Sulfapyridine-O-Glucuronide beta-glucuronidase | 5-Hydroxy-Sulfapyridine-O-Glucuronide + H2O → 5-Hydroxy-Sulfapyridine + D-glucuronate + H+ | cytosol | - | 1181750.3.1574_56.peg | -
6BHGLZGLC_GLCAASE: 6-beta-OH-gliclazide-glucuronide beta-glucuronidase | 6-beta-OH-gliclazide-glucuronide + H2O → 6-beta-OH-gliclazide + D-glucuronate | cytosol | - | 1181750.3.1574_56.peg | -
6OHFVSGLU_GLCAASE: 6-hydroxy-fluvastatin-glucuronide beta-glucuronidase | 6-hydroxy-fluvastatin-glucuronide + H2O → 6-hydroxy-fluvastatin + D-glucuronate | cytosol | - | 1181750.3.1574_56.peg | -
7BHGLZ_GLCAASE: 7-beta-OH-gliclazide beta-glucuronidase | 7-beta-OH-gliclazide-glucuronide + H2O → 7-beta-OH-gliclazide + D-glucuronate | cytosol | - | 1181750.3.1574_56.peg | -
7OH_EFV_GLC_GLCAASE: 7-hydroxy-Efavirenz Glucuronide beta-glucuronidase | 7-hydroxy-Efavirenz Glucuronide + H2O → 7-hydroxy-Efavirenz + D-glucuronate + H+ | cytosol | - | 1181750.3.1574_56.peg | -
814DIOH_EFV_GLC_GLCAASE: 8 14-Dihydroxyefavirenz Glucuronide beta-glucuronidase | 8,14-Dihydroxyefavirenz Glucuronide + H2O → 8,14-Dihydroxyefavirenz + D-glucuronate + H+ | cytosol | - | 1181750.3.1574_56.peg | -
8OH_EFV_GLC_GLCAASE: 8-hydroxy-Efavirenz Glucuronide beta-glucuronidase | 8-hydroxy-Efavirenz Glucuronide + H2O → 8-hydroxy-Efavirenz + D-glucuronate + H+ | cytosol | - | 1181750.3.1574_56.peg | -
AC5ASAc: 5-aminosalicylic acid acetylation | 5-Aminosalicylic Acid (Mesalamine) + Acetyl-CoA → N-Acetyl-5-Aminosalicylic Acid + CoA | cytosol | - | 1181750.3.1435_48.peg | -
ACMPGLU_GLCAASE: Acetaminophen glucuronide beta-glucuronidase | Acetaminophen glucuronide + H2O → acetaminophen/ paracetamol + D-glucuronate | cytosol | - | 1181750.3.1574_56.peg | -
ACMP_GLC_GLCAASE: Acetaminophen Glucuronide beta-glucuronidase | Acetaminophen Glucuronide + H2O → acetaminophen/ paracetamol + D-glucuronate | cytosol | - | 1181750.3.1574_56.peg | -
AC_AMN_B_GLY_GLC_GLCAASE: Acetyl 4-Aminobenzoylglycine Glucuronide beta-glucuronidase | Acetyl 4-Aminobenzoylglycine Glucuronide + H2O → Acetyl 4-Aminobenzoylglycine + D-glucuronate | cytosol | - | 1181750.3.1574_56.peg | -
ALKP_R788epp: Glycerone Phosphate Phosphohydrolase (Fostamatinib), periplasmatic | O2 [periplasm] + R788 (Fostamatinib) [periplasm] → CO2 [periplasm] + H+ [cytosol] + phosphate [cytosol] + R406 [periplasm] | several | - | - | -
ALPZ_4OH_GLC_GLCAASE: 4-Hydroxyalprazolam Glucuronide beta-glucuronidase | 4-Hydroxyalprazolam Glucuronide + H2O → 4-Hydroxyalprazolam + D-glucuronate | cytosol | - | 1181750.3.1574_56.peg | -
ALPZ_AOH_GLC_GLCAASE: Alpha-Hydroxyalprazolam Glucuronide beta-glucuronidase | Alpha-Hydroxyalprazolam Glucuronide + H2O → Alpha-Hydroxyalprazolam + D-glucuronate | cytosol | - | 1181750.3.1574_56.peg | -
AM14_GLC_GLCAASE: Desmethylalfentanil Glucuronide (AM14 Glucuronide) beta-glucuronidase | Desmethylalfentanil Glucuronide (AM14 Glucuronide) + H2O → Desmethylalfentanil (AM14) + D-glucuronate + H+ | cytosol | - | 1181750.3.1574_56.peg | -
AM1CGLC_GLCAASE: AM1c-glucuronide (cyclosporine) beta-glucuronidase | AM1c-glucuronide (cyclosporine) + H2O → AM1c (cyclosporine) + D-glucuronate | cytosol | - | 1181750.3.1574_56.peg | -
AM5_GLC_GLCAASE: N-(4-Hydroxyphenyl)Propanamide Glucuronide (AM5 Glucuronide) beta-glucuronidase | N-(4-Hydroxyphenyl)Propanamide Glucuronide (AM5 Glucuronide) + H2O → N-(4-Hydroxyphenyl)Propanamide (AM5) + D-glucuronate + H+ | cytosol | - | 1181750.3.1574_56.peg | -
AM6_GLC_GLCAASE: Desmethylnoralfentanil Glucuronide (AM6 Glucuronide) beta-glucuronidase | Desmethylnoralfentanil Glucuronide (AM6 Glucuronide) + H2O → Desmethylnoralfentanil (AM6) + D-glucuronate + H+ | cytosol | - | 1181750.3.1574_56.peg | -
AMIO_C_GLC_GLCAASE: Carboxylamiodarone Glucuronide (M19) beta-glucuronidase | Carboxylamiodarone Glucuronide (M19) + H2O → Carboxylamiodarone (M12) + D-glucuronate + H+ | cytosol | - | 1181750.3.1574_56.peg | -
AMIO_GLC_GLCAASE: Amiodarone Glucuronide (M16) beta-glucuronidase | Amiodarone Glucuronide (M16) + H2O → Amiodarone + D-glucuronate + H+ | cytosol | - | 1181750.3.1574_56.peg | -
AMNTD_M6_GLC_GLCAASE: Amantadine M6 Glucuronide beta-glucuronidase | Amantadine M6 Glucuronide + H2O → Oxidation Product Of M3 M6 + D-glucuronate | cytosol | - | 1181750.3.1574_56.peg | -
AMN_B_GLY_GLC_GLCAASE: 4-Aminobenzoylglycine Glucuronide beta-glucuronidase | 4-Aminobenzoylglycine Glucuronide + H2O → 4-Aminobenzoylglycine + D-glucuronate | cytosol | - | 1181750.3.1574_56.peg | -
ATVACYLGLUC_GLCAASE: atorvastatin-acyl-glucuronide / G2 beta-glucuronidase | atorvastatin-acyl-glucuronide / G2 → atorvastatin-lactone + D-glucuronate | cytosol | - | 1181750.3.1574_56.peg | -
ATVETHGLUC_GLCAASE: atorvastatin-ether-glucuronide -G1 beta-glucuronidase | atorvastatin-ether-glucuronide -G1 + 2 H2O → atorvastatin-acid + 2 D-glucuronate | cytosol | - | 1181750.3.1574_56.peg | -
ATVLACGLUC_GLCAASE: atorvastatin-lactone-ether-glucuronide / G3 beta-glucuronidase | atorvastatin-lactone-ether-glucuronide / G3 + H2O → atorvastatin-lactone + D-glucuronate | cytosol | - | 1181750.3.1574_56.peg | -
BHPM_GLC_GLCAASE: Bis-(P-Hydroxy-Phenyl)-Pyridyl-2-Methane Glucuronide beta-glucuronidase | Bis-(P-Hydroxy-Phenyl)-Pyridyl-2-Methane Glucuronide + H2O → (Bis-(P-Hydroxyphenyl)-Pyridyl-2-Methane + D-glucuronate + H+ | cytosol | - | 1181750.3.1574_56.peg | -
BILR_M10_GLCAASE: BILR M10 beta-glucuronidase | BILR M10 + H2O → BILR 355 + D-glucuronate + H+ | cytosol | - | 1181750.3.1574_56.peg | -
BILR_M12_GLCAASE: BILR M12 beta-glucuronidase | BILR M12 + H2O → BILR M7 + D-glucuronate + H+ | cytosol | - | 1181750.3.1574_56.peg | -
BILR_M15_GLCAASE: BILR M15 beta-glucuronidase | BILR M15 + H2O → BILR M14 + D-glucuronate + H+ | cytosol | - | 1181750.3.1574_56.peg | -
BILR_M16_GLCAASE: BILR M16 beta-glucuronidase | BILR M16 + H2O → BILR 355 + D-glucuronate + H+ | cytosol | - | 1181750.3.1574_56.peg | -
BSN_GLC_GLCAASE: Bosentan Glucuronide beta-glucuronidase | Bosentan Glucuronide + H2O → Bosentan + D-glucuronate + H+ | cytosol | - | 1181750.3.1574_56.peg | -
BZ_GLC_GLCAASE: Benzoic Acid Glucuronide beta-glucuronidase | Benzoic Acid Glucuronide + H2O → benzoate + D-glucuronate + H+ | cytosol | - | 1181750.3.1574_56.peg | -
CAP_NRepp: Chloramphenicol Microbiota nitroreduction, periplasmatic | Chloramphenicol [periplasm] + H+ [cytosol] + NADPH [cytosol] ⇌ H2O [cytosol] + NADP+ [cytosol] + Nitrosochloramphenicol [periplasm] | several | - | - | -
CARIBUP_S_GLCAASE: S-carboxy ibuprofen beta-glucuronidase | S-carboxy ibuprofen glucuronide + H2O → S-carboxy ibuprofen + D-glucuronate + H+ | cytosol | - | 1181750.3.1574_56.peg | -
CBZ_GLC_GLCAASE: Carbamazepine Glucuronide beta-glucuronidase | Carbamazepine Glucuronide + H2O → Carbamazepine + D-glucuronate | cytosol | - | 1181750.3.1574_56.peg | -
CCOuqpp: Cytochrome Cbb3 oxidase (Ubiquinol), periplasmatic | 4 H+ [cytosol] + 0.5 O2 [cytosol] + Ubiquinol-8 [cytosol] → H2O [cytosol] + 4 H+ [periplasm] + Ubiquinone-8 [cytosol] | several | - | - | -
CD6168_GLC_GLCAASE: CD6168 Glucuronide beta-glucuronidase | CD6168 Glucuronide + H2O → CD6168 + D-glucuronate + 2 H+ | cytosol | - | 1181750.3.1574_56.peg | -
CHLPHNCL_GLC_GLCAASE: Chloramphenicol 3-Glucuronide beta-glucuronidase | Chloramphenicol 3-Glucuronide + H2O → Chloramphenicol + D-glucuronate | cytosol | - | 1181750.3.1574_56.peg | -
CLCXB_C_GLC_GLCAASE: Carboxycelecoxib Glucuronide beta-glucuronidase | Carboxycelecoxib Glucuronide + H2O → Carboxycelecoxib + D-glucuronate + H+ | cytosol | - | 1181750.3.1574_56.peg | -
CLCXB_GLC_GLCAASE: Celecoxib Glucuronide beta-glucuronidase | Celecoxib Glucuronide + H2O → Celecoxib + D-glucuronate | cytosol | - | 1181750.3.1574_56.peg | -
CLOBI_GLC_GLCAASE: Clopidogrel Acyl-Beta-D-Glucuronide beta-glucuronidase | Clopidogrel Acyl-Beta-D-Glucuronide + H2O → Clopidogrel Carboxylic Acid + D-glucuronate | cytosol | - | 1181750.3.1574_56.peg | -
CVM1GLUC_GLCAASE: cerivastatin-M1-glucuronide beta-glucuronidase | cerivastatin-M1-glucuronide + H2O → cerivastatin-M1 + D-glucuronate | cytosol | - | 1181750.3.1574_56.peg | -
CVM23GLUC_GLCAASE: cerivastatin-M23-glucuronide beta-glucuronidase | cerivastatin-M23-glucuronide + H2O → cerivastatin-M23 + D-glucuronate | cytosol | - | 1181750.3.1574_56.peg | -
CZP_NRepp: Clonazepam Microbiota nitroreduction, periplasmatic | Clonazepam [periplasm] + 3 H+ [cytosol] + 3 NADPH [cytosol] ⇌ 7-Aminoclonazepam [periplasm] + 2 H2O [cytosol] + 3 NADP+ [cytosol] | several | - | - | -
DAA_GLC_GLCAASE: Deaminated Amiodarone Glucuronide (M14) beta-glucuronidase | Deaminated Amiodarone Glucuronide (M14) + H2O → Deaminated Amiodarone (M5) + D-glucuronate | cytosol | - | 1181750.3.1574_56.peg | -
DCF_GLC_GLCAASE: Diclofenac Acyl Glucuronide beta-glucuronidase | Diclofenac Acyl Glucuronide + H2O → Diclofenac + D-glucuronate + H+ | cytosol | - | 1181750.3.1574_56.peg | -
DDEA_GLC_GLCAASE: Di-N-Desethylamiodarone Glucuronide Conjugate (DDEA_Glc) beta-glucuronidase | Di-N-Desethylamiodarone Glucuronide Conjugate (DDEA_Glc) + H2O → Di-N-Desethylamiodarone (DDEA) + D-glucuronate | cytosol | - | 1181750.3.1574_56.peg | -
DES_ASTZL_GLC_GLCAASE: Desmethylastemozole Glucuronide beta-glucuronidase | Desmethylastemozole Glucuronide + H2O → Desmethylastemizole + D-glucuronate | cytosol | - | 1181750.3.1574_56.peg | -
DIGOXIN_GLC_GLCAASE: Digoxin 16-Glucuronide beta-glucuronidase | Digoxin 16-Glucuronide + H2O → Digoxin + D-glucuronate + H+ | cytosol | - | 1181750.3.1574_56.peg | -
DLB_GLC_GLCAASE: Deleobuvir Glucuronide beta-glucuronidase | Deleobuvir Glucuronide + H2O → Deleobuvir + D-glucuronate + 2 H+ | cytosol | - | 1181750.3.1574_56.peg | -
DNPZ_M11_GLCAASE: Donepezil Metabolite M11 beta-glucuronidase | Donepezil Metabolite M11 + H2O → 6-O-Desmethyldonepezil + D-glucuronate | cytosol | - | 1181750.3.1574_56.peg | -
DNPZ_M12_GLCAASE: Donepezil Metabolite M12 beta-glucuronidase | Donepezil Metabolite M12 + H2O → 5-O-Desmethyl Donepezil + D-glucuronate | cytosol | - | 1181750.3.1574_56.peg | -
DNPZ_M13_GLCAASE: Donepezil Metabolite M13 beta-glucuronidase | Donepezil Metabolite M13 + H2O → Donepezil Metabolite M9 + D-glucuronate | cytosol | - | 1181750.3.1574_56.peg | -
DNPZ_M14_GLCAASE: Donepezil Metabolite M14 beta-glucuronidase | Donepezil Metabolite M14 + H2O → Donepezil Metabolite M9 + D-glucuronate | cytosol | - | 1181750.3.1574_56.peg | -
DOH_ETR_GLC_GLCAASE: Etravarine Dihydroxylated Glucuronide beta-glucuronidase | Etravarine Dihydroxylated Glucuronide + H2O → Etravarine Dihydroxylated (M4, M5, M6) + D-glucuronate + H+ | cytosol | - | 1181750.3.1574_56.peg | -
DOH_VCZ_GLC_GLCAASE: Dihydroxyvoriconazole Glucuronide beta-glucuronidase | Dihydroxyvoriconazole Glucuronide + H2O → Dihydroxyvoriconazole + D-glucuronate + H+ | cytosol | - | 1181750.3.1574_56.peg | -
DXO_GLC_GLCAASE: Dextrorphan O-Glucuronide beta-glucuronidase | Dextrorphan O-Glucuronide + H2O → Dextrorphan + D-glucuronate + H+ | cytosol | - | 1181750.3.1574_56.peg | -
EFV_GLC_GLCAASE: Efavirenz Glucuronide beta-glucuronidase | Efavirenz Glucuronide + H2O → Efavirenz + D-glucuronate + H+ | cytosol | - | 1181750.3.1574_56.peg | -
ELTR_GLC_GLCAASE: Eltrombopag Glucuronide (M2) beta-glucuronidase | Eltrombopag Glucuronide (M2) + H2O → Eltrombopag + D-glucuronate + H+ | cytosol | - | 1181750.3.1574_56.peg | -
ELTR_M4_GLCAASE: Eltrombopag M4 (Glucuronide Conjugate) beta-glucuronidase | Eltrombopag M4 (Glucuronide Conjugate) + H2O → D-glucuronate + H+ + Sb_Y (Intermediate Of M4) | cytosol | - | 1181750.3.1574_56.peg | -
ESTRADIOLGLC_GLCAASE: Estradiol-17-glucuronide beta-glucuronidase | 17beta-estradiol 3-glucosiduronic acid + H2O → Estradiol c + D-glucuronate + H+ | cytosol | - | 1181750.3.1574_56.peg | -
ESTRIOLGLC_GLCAASE: Estriol-16-glucuronide beta-glucuronidase | 16-Glucuronide-estriol + H2O → Estriol c + D-glucuronate + H+ | cytosol | - | 1181750.3.1574_56.peg | -
ESTRONEGLC_GLCAASE: Estrone-3-glucuronide beta-glucuronidase | estrone 3-glucosiduronic acid + H2O → Estrone cytosol + D-glucuronate + H+ | cytosol | - | 1181750.3.1574_56.peg | -
EZTMB_GLC_GLCAASE: Ezetimibe Glucuronide beta-glucuronidase | Ezetimibe Glucuronide + H2O → Ezetimibe + D-glucuronate | cytosol | - | 1181750.3.1574_56.peg | -
FCSND: Cytosine Deaminase (5-Fluorocytosine) | 5-Fluorocytosine + H2O + H+ → 5-Fluorouracil + Ammonium | cytosol | - | 1181750.3.180.peg | -
FCSNDepp: Cytosine Deaminase (5-Fluorocytosine), periplasmatic | 5-Fluorocytosine + H2O + H+ → 5-Fluorouracil + Ammonium | periplasm | - | - | -
FVSGLUC_GLCAASE: fluvstatin-glucuronide beta-glucuronidase | fluvstatin-glucuronide + H2O → fluvastatin + D-glucuronate | cytosol | - | 1181750.3.1574_56.peg | -
FVSTETGLU_GLCAASE: des-isopropyl-dihydro-fluvastatin-tetranor-glucuronide beta-glucuronidase | des-isopropyl-dihydro-fluvastatin-tetranor-glucuronide + H2O → des-isopropyl-dihydro-fluvastatin-tetranor + D-glucuronate | cytosol | - | 1181750.3.1574_56.peg | -
GLTMN_GLC_GLCAASE: Galantamine Glucuronide beta-glucuronidase | Galantamine Glucuronide + H2O → D-glucuronate + Galantamine | cytosol | - | 1181750.3.1574_56.peg | -
GMFL_GLC_GLCAASE: Gemfibrozil 1-O-Beta-Glucuronide beta-glucuronidase | Gemfibrozil 1-O-Beta-Glucuronide + H2O → D-glucuronate + Gemfibrozil + H+ | cytosol | - | 1181750.3.1574_56.peg | -
GMFL_MIII_GLC_GLCAASE: M3 Glucuronide beta-glucuronidase | M3 Glucuronide + H2O → D-glucuronate + Gemfibrozil M3 (Benzoic Acid Metabolite) + H+ | cytosol | - | 1181750.3.1574_56.peg | -
GMFL_MII_GLC_GLCAASE: M2 Glucuronide beta-glucuronidase | M2 Glucuronide + H2O → D-glucuronate + Gemfibrozil M2 (Benzyl Alcohol Metabolite) + H+ | cytosol | - | 1181750.3.1574_56.peg | -
GMFL_MI_GLC_GLCAASE: M1 Glucuronide beta-glucuronidase | M1 Glucuronide + H2O → D-glucuronate + Gemfibrozil M1 (4-Ring Hydroxylated Metabolite) + H+ | cytosol | - | 1181750.3.1574_56.peg | -
GTACMP_GLCAASE: glucuronide-thiomethyl-acetaminophen conjugate beta-glucuronidase | glucuronide-thiomethyl-acetaminophen conjugate + H2O → D-glucuronate + thiomethyl-conjugate-acetaminophen | cytosol | - | 1181750.3.1574_56.peg | -
HKtpp: H+/K+ Gastric/Non-Gastric P-ATPase And ABC ATPase, periplasmatic | ATP [cytosol] + H2O [cytosol] + potassium [periplasm] → ADP [cytosol] + H+ [periplasm] + potassium [cytosol] + phosphate [cytosol] | several | 3.6.3.10, 3.6.3.12 | - | -
HST_37_DIGLC_GLCAASE: Hesperetin 3 7-Diglucuronide beta-glucuronidase | H2O + Hesperetin 3,7-Diglucuronide → D-glucuronate + Hesperetin 7-O-Glucuronide (Aglycone Of Hesperidin) | cytosol | - | 1181750.3.1574_56.peg | -
HST_7_GLC_GLCAASE: Hesperetin 7-O-Glucuronide (Aglycone Of Hesperidin) beta-glucuronidase | H2O + Hesperetin 7-O-Glucuronide (Aglycone Of Hesperidin) → D-glucuronate + Hesperetin | cytosol | - | 1181750.3.1574_56.peg | -
HST_37_DIGLC_GLCAASE2: Hesperetin 3 7-Diglucuronide beta-glucuronidase | H2O + Hesperetin 3,7-Diglucuronide → D-glucuronate + Hesperetin 3-O-Glucuronide (Aglycone Of Hesperidin) | cytosol | - | 1181750.3.1574_56.peg | -
HST_3_GLC_GLCAASE: Hesperetin 3-O-Glucuronide (Aglycone Of Hesperidin) beta-glucuronidase | H2O + Hesperetin 3-O-Glucuronide (Aglycone Of Hesperidin) → D-glucuronate + Hesperetin | cytosol | - | 1181750.3.1574_56.peg | -
HST_3GLC_7S_GLCAASE: Hesperetin 3-O-Glucuronide 7-Sulfate beta-glucuronidase | H2O + Hesperetin 3-O-Glucuronide 7-Sulfate → D-glucuronate + H+ + Hesperetin 7-O-Sulfate | cytosol | - | 1181750.3.1574_56.peg | -
HST_7GLC_3S_GLCAASE: Hesperetin 7-O-Glucuronide 3-Sulfate beta-glucuronidase | H2O + Hesperetin 7-O-Glucuronide 3-Sulfate → D-glucuronate + H+ + Hesperetin 3-O-Sulfate | cytosol | - | 1181750.3.1574_56.peg | -
IBUPGLUC_GLCAASE: ibuprofen acyl glucuronide beta-glucuronidase | H2O + ibuprofen acyl glucuronide → D-glucuronate + H+ + ibuprofen-S | cytosol | - | 1181750.3.1574_56.peg | -
IMN_GLC_GLCAASE: Indomethacin Glucuronide beta-glucuronidase | H2O + Indomethacin Glucuronide → D-glucuronate + H+ + Indomethacin | cytosol | - | 1181750.3.1574_56.peg | -
INV_M1_GLCAASE: Indanyl Glucuronide M1 beta-glucuronidase | H2O + Indanyl Glucuronide M1 → D-glucuronate + H+ + Indinavir | cytosol | - | 1181750.3.1574_56.peg | -
ISNZDAc: 5-aminosalicylic acid acetylation | Acetyl-CoA + Isoniazid ⇌ N-Acetylisoniazid + CoA | cytosol | - | 1181750.3.1435_48.peg | -
ISOSORBIDE_5MN_GLC_GLCAASE: Isosorbide 5-Mononitrate 2-Beta-D-Glucuronide beta-glucuronidase | H2O + Isosorbide 5-Mononitrate 2-Beta-D-Glucuronide → D-glucuronate + Isosorbide 5-Mononitrate | cytosol | - | 1181750.3.1574_56.peg | -
KPROFEN_GLC_GLCAASE: Ketoprofen Glucuronide beta-glucuronidase | H2O + Ketoprofen Glucuronide → D-glucuronate + H+ + Ketoprofen (2-(3-Benzoylphenyl)Propionic Acid) | cytosol | - | 1181750.3.1574_56.peg | -
LSTN1GLUC_GLCAASE: Losartan-N1-glucuronide beta-glucuronidase | H2O + Losartan-N1-glucuronide → D-glucuronate + H+ + Losartan | cytosol | - | 1181750.3.1574_56.peg | -
LSTNM4_GLCAASE: Losartan-M4 (glucuronide derivative) beta-glucuronidase | H2O + Losartan-M4 (glucuronide derivative) → D-glucuronate + H+ + Losartan-E3174/ losartan-M6 | cytosol | - | 1181750.3.1574_56.peg | -
LSTNM7_GLCAASE: Losartan-N2-glucuronide / Losartan-M7 beta-glucuronidase | H2O + Losartan-N2-glucuronide / Losartan-M7 → D-glucuronate + H+ + Losartan | cytosol | - | 1181750.3.1574_56.peg | -
MDZGLC_GLCAASE: Midazolam-glucuronide beta-glucuronidase | H2O + Midazolam-Glucuronide → D-glucuronate + H+ + Midazolam | cytosol | - | 1181750.3.1574_56.peg | -
MDZ_GLC_GLCAASE: Midazolam Glucuronide beta-glucuronidase | H2O + Midazolam Glucuronide → D-glucuronate + Midazolam | cytosol | - | 1181750.3.1574_56.peg | -
MISO_GLC_GLCAASE: Misonidazole Glucuronide beta-glucuronidase | H2O + Misonidazole Glucuronide → D-glucuronate + Misonidazole | cytosol | - | 1181750.3.1574_56.peg | -
MRPHN_3GLC_GLCAASE: Morphine 3-Glucuronide beta-glucuronidase | H2O + Morphine 3-Glucuronide → D-glucuronate + H+ + Morphine | cytosol | - | 1181750.3.1574_56.peg | -
MRPHN_6GLC_GLCAASE: Morphine 6-Glucuronide beta-glucuronidase | H2O + Morphine 6-Glucuronide → D-glucuronate + H+ + Morphine | cytosol | - | 1181750.3.1574_56.peg | -
MTZ_GLC_GLCAASE: Metronidazole Beta-D-Glucuronide beta-glucuronidase | H2O + Metronidazole Beta-D-Glucuronide → D-glucuronate + Metronidazole | cytosol | - | 1181750.3.1574_56.peg | -
NSLDP_M5_GLC_GLCAASE: Nisoldipine (M5) Glucuronide beta-glucuronidase | H2O + Nisoldipine (M5) Glucuronide → D-glucuronate + H+ + Nisoldipine (M5) | cytosol | - | 1181750.3.1574_56.peg | -
NVERP_GLC_GLCAASE: Norverapamil Glucuronide beta-glucuronidase | H2O + H+ + Norverapamil Glucuronide → D-glucuronate + Norverapamil | cytosol | - | 1181750.3.1574_56.peg | -
NVERPtepp: beta-glucuronidase reaction product export Norverapamil, periplasmatic | Norverapamil [cytosol] → Norverapamil [periplasm] | several | - | - | -
NZP_NRepp: Nitrazepam Microbiota nitroreduction, periplasmatic | 3 H+ [periplasm] + 3 NADPH [cytosol] + Nitrazepam, Benzalin, Neozepam [periplasm] ⇌ 7-Amino Nitrozepam [periplasm] + 2 H2O [periplasm] + 3 NADP+ [cytosol] | several | - | - | -
N_OH_PHTN_GLC_GLCAASE: N-Hydroxylated Phenacetin Glucuronide beta-glucuronidase | N-Hydroxylated Phenacetin Glucuronide + H2O → N-Hydroxylated Phenacetin + D-glucuronate | cytosol | - | 1181750.3.1574_56.peg | -
ODSM_EGLTMN_GLC_GLCAASE: O-Desmethylepigalantamine Glucuronide beta-glucuronidase | H2O + O-Desmethylepigalantamine Glucuronide → D-glucuronate + O-Desmethylepigalantamine | cytosol | - | 1181750.3.1574_56.peg | -
ODSM_GLTMN_GLC_GLCAASE: O-Desmethylgalantamine Glucuronide beta-glucuronidase | H2O + O-Desmethylgalantamine Glucuronide → D-glucuronate + O-Desmethylgalantamine | cytosol | - | 1181750.3.1574_56.peg | -
OH_ETR_GLC_GLCAASE: Etravarine Monohydroxylated Glucuronide (M7) beta-glucuronidase | H2O + Etravarine Monohydroxylated Glucuronide (M7) → D-glucuronate + H+ + Etravarine Monohydroxylated (M1, M2, M3) | cytosol | - | 1181750.3.1574_56.peg | -
OH_PBL_GLC_GLCAASE: Phenobarbital O-Glucuronide beta-glucuronidase | H2O + Phenobarbital O-Glucuronide → D-glucuronate + P-Hydroxyphenobarbital | cytosol | - | 1181750.3.1574_56.peg | -
PHPPA_GLC_GLCAASE: 3-(3-Hydroxyphenyl)Propionate Glucuronide beta-glucuronidase | H2O + 3-(3-Hydroxyphenyl)Propionate Glucuronide → D-glucuronate + p-hydroxyphenylpropionic acid | cytosol | - | 1181750.3.1574_56.peg | -
PHTN_GLC_GLCAASE: Phenacetin Glucuronide beta-glucuronidase | H2O + Phenacetin Glucuronide → N-Hydroxylated Phenacetin + D-glucuronate | cytosol | - | 1181750.3.1574_56.peg | -
PROB_GLC_GLCAASE: Probenecid Acyl Beta-D-Glucuronide beta-glucuronidase | H2O + Probenecid Acyl Beta-D-Glucuronide → D-glucuronate + H+ + Probenecid | cytosol | - | 1181750.3.1574_56.peg | -
PRONT_GLC_GLCAASE: Prontosil Glucuronide beta-glucuronidase | H2O + Prontosil Glucuronide → D-glucuronate + Prontosil | cytosol | - | 1181750.3.1574_56.peg | -
PROPL_GLC_GLCAASE: Propranolol Glucuronide beta-glucuronidase | H2O + Propranolol Glucuronide → D-glucuronate + Propranolol | cytosol | - | 1181750.3.1574_56.peg | -
PRX_MII_GLC_GLCAASE: Paroxetine Mii Glucuronide beta-glucuronidase | H2O + Paroxetine Mii Glucuronide → D-glucuronate + H+ + Paroxetine Mii | cytosol | - | 1181750.3.1574_56.peg | -
PRX_MI_GLC_GLCAASE: Paroxetine Mi Glucuronide beta-glucuronidase | H2O + Paroxetine Mi Glucuronide → D-glucuronate + H+ + Paroxetine Mi | cytosol | - | 1181750.3.1574_56.peg | -
PTVSTGLUC_GLCAASE: pitavastatin-glucuronide beta-glucuronidase | 2 H2O + pitavastatin-glucuronide → 2 D-glucuronate + 2 H+ + pitavastatin | cytosol | - | 1181750.3.1574_56.peg | -
PVSGLUC_GLCAASE: pravastatin glucuronide beta-glucuronidase | H2O + pravastatin glucuronide → D-glucuronate + pravastatin | cytosol | - | 1181750.3.1574_56.peg | -
R406_GLC_GLCAASE: Lactam N-Glucuronide Of R406 beta-glucuronidase | H2O + Lactam N-Glucuronide Of R406 → D-glucuronate + H+ + R406 | cytosol | - | 1181750.3.1574_56.peg | -
R529_GLC_GLCAASE: Glucuronide R529 beta-glucuronidase | H2O + Glucuronide R529 → D-glucuronate + H+ + R529 | cytosol | - | 1181750.3.1574_56.peg | -
REGFNB_GLC_GLCAASE: Regorafenib-glucuronide beta-glucuronidase | H2O + regorafenib-N-ß-glucuronide → D-glucuronate + H+ + Regorafenib | cytosol | - | 1181750.3.1574_56.peg | -
REP_GLC_GLCAASE: Repaglinide Acyl-Beta-D-Glucuronide beta-glucuronidase | H2O + Repaglinide Acyl-Beta-D-Glucuronide → D-glucuronate + H+ + Repaglinide | cytosol | - | 1181750.3.1574_56.peg | -
RPN_104557_CB_GLC_GLCAASE: SKF 104557 Carbamyl Glucuronide beta-glucuronidase | H2O + SKF 104557 Carbamyl Glucuronide → CO2 + D-glucuronate + H+ + SKF 104557 (N-Despropyl Ropinirole) | cytosol | - | 1181750.3.1574_56.peg | -
RPN_96990_GLC_GLCAASE: SKF 96990 Glucuronide beta-glucuronidase | H2O + SKF 96990 Glucuronide → D-glucuronate + SKF 96990 | cytosol | - | 1181750.3.1574_56.peg | -
RPN_OH_GLC_GLCAASE: SKF 89124 Glucuronide beta-glucuronidase | H2O + SKF 89124 Glucuronide → D-glucuronate + Hydroxy Ropinirole | cytosol | - | 1181750.3.1574_56.peg | -
RSVGLUC_GLCAASE: rosuvastatin-glucuronide beta-glucuronidase | 2 H2O + rosuvastatin-glucuronide → 2 D-glucuronate + 2 H+ + rosuvastatin | cytosol | - | 1181750.3.1574_56.peg | -
R_6OH_WARF_GLC_GLCAASE: R-6-Hydroxywarfarin Glucuronate beta-glucuronidase | R-6-Hydroxywarfarin Glucuronate + H2O → R-6-Hydroxywarfarin + D-glucuronate + 2 H+ | cytosol | - | 1181750.3.1574_56.peg | -
R_7OH_WARF_GLC_GLCAASE: R-7-Hydroxy Warfarin Glucuronate beta-glucuronidase | R-7-Hydroxy Warfarin Glucuronate + H2O → R-7-Hydroxywarfarin + D-glucuronate + 2 H+ | cytosol | - | 1181750.3.1574_56.peg | -
R_8OH_WARF_GLC_GLCAASE: R-8-Hydroxywarfarin Glucuronate beta-glucuronidase | R-8-Hydroxywarfarin Glucuronate + H2O → R-8-Hydroxywarfarin + D-glucuronate + 2 H+ | cytosol | - | 1181750.3.1574_56.peg | -
SCH_488128_GLCAASE: SCH 488128 beta-glucuronidase | H2O + SCH 488128 → Ezetimibe + D-glucuronate | cytosol | - | 1181750.3.1574_56.peg | -
SCH_57871_GLC_GLCAASE: SCH 57871 Glucuronide beta-glucuronidase | H2O + SCH 57871 Glucuronide → D-glucuronate + SCH 57871 | cytosol | - | 1181750.3.1574_56.peg | -
SELRdmqpp: Selenate reductase (2-demethylmenaquinone), periplasmatic | 2-Demethylmenaquinol 8 [cytosol] + selenate [periplasm] → 2-Demethylmenaquinone 8 [cytosol] + H2O [periplasm] + selenite [periplasm] | several | - | - | -
SELRmqpp: Selenate reductase (Menaquinol), periplasmatic | Menaquinol 8 [cytosol] + selenate [periplasm] → H2O [periplasm] + Menaquinone 8 [cytosol] + selenite [periplasm] | several | - | - | -
SFND_1689_GLC_GLCAASE: Nw 1689 Acyl Glucuronide beta-glucuronidase | H2O + Nw 1689 Acyl Glucuronide → D-glucuronate + H+ + Nw 1689 (N-Dealkylated Safinamide) | cytosol | - | 1181750.3.1574_56.peg | -
SFTZ_GLC_GLCAASE: Sulfathiazole Glucuronide beta-glucuronidase | H2O + Sulfathiazole Glucuronide → D-glucuronate + Sulfathiazole | cytosol | - | 1181750.3.1574_56.peg | -
SIMVGLUC_GLCAASE: simvastatin-acyl-glucuronide beta-glucuronidase | H2O + simvastatin-acyl-glucuronide → D-glucuronate + H+ + simvastatin dihydroxy acid form | cytosol | - | 1181750.3.1574_56.peg | -
SMAP_GLC_GLCAASE: 2-Sulfamoylacetylphenol Glucuronide beta-glucuronidase | H2O + 2-Sulfamoylacetylphenol Glucuronide → D-glucuronate + H+ + 2-Sulfamoylacetylphenol | cytosol | - | 1181750.3.1574_56.peg | -
SN38G_GLCAASE: SN38 glucuronide beta-glucuronidase | H2O + SN38 glucuronide → D-glucuronate + H+ + SN-38 | cytosol | - | 1181750.3.1574_56.peg | -
SPZ_GLC_GLCAASE: Sulfinpyrazone Glucuronide beta-glucuronidase | H2O + Sulfinpyrazone Glucuronide → D-glucuronate + Sulfinpyrazone | cytosol | - | 1181750.3.1574_56.peg | -
SPZ_SFN_GLC_GLCAASE: Sulfinpyrazone Sulfone Glucuronide beta-glucuronidase | H2O + Sulfinpyrazone Sulfone Glucuronide → D-glucuronate + Sulfinpyrazone Sulfone | cytosol | - | 1181750.3.1574_56.peg | -
STG_M3_GLCAASE: Sitagliptin M3 (Ether Glucuronide Conjugate Of A Hydroxylated Derivative) beta-glucuronidase | H2O + Sitagliptin M3 (Ether Glucuronide Conjugate Of A Hydroxylated Derivative) → D-glucuronate + Sitagliptin | cytosol | - | 1181750.3.1574_56.peg | -
STG_M4_GLCAASE: Sitagliptin M4 (N-Carbomyl Glucuronide Conjugate) beta-glucuronidase | H2O + H+ + Sitagliptin M4 (N-Carbomyl Glucuronide Conjugate) → CO2 + D-glucuronate + Sitagliptin | cytosol | - | 1181750.3.1574_56.peg | -
S_4OH_WARF_GLC_GLCAASE: S-4-Hydroxywarfarin Glucuronate beta-glucuronidase | S-4-Hydroxywarfarin Glucuronate + H2O → S-4-Hydroxywarfarin + D-glucuronate + 2 H+ | cytosol | - | 1181750.3.1574_56.peg | -
S_6OH_WARF_GLC_GLCAASE: S-6-Hydroxywarfarin Glucuronate beta-glucuronidase | S-6-Hydroxywarfarin Glucuronate + H2O → S-6-Hydroxywarfarin + D-glucuronate + 2 H+ | cytosol | - | 1181750.3.1574_56.peg | -
TAT_GLCAASE: N-(2-Methyl-3-Chlorophenyl)-Anthranilic Acid beta-glucuronidase | H2O + N-(2-Methyl-3-Chlorophenyl)-Anthranilic Acid → D-glucuronate + H+ + Tolfenamic Acid | cytosol | - | 1181750.3.1574_56.peg | -
TGZ_GLC_GLCAASE: Troglitazone Glucuronide beta-glucuronidase | H2O + Troglitazone Glucuronide → D-glucuronate + Troglitazone | cytosol | - | 1181750.3.1574_56.peg | -
THD2pp: NAD(P) transhydrogenase, periplasmatic | 2 H+ [periplasm] + NADH [cytosol] + NADP+ [cytosol] → 2 H+ [cytosol] + NAD+ [cytosol] + NADPH [cytosol] | several | 1.6.1.1 | - | -
TLF_A_M1_GLCAASE: N-(2-Hydroxymethyl-3-Chlorophenyl)-Anthranilic Acid beta-glucuronidase | H2O + N-(2-Hydroxymethyl-3-Chlorophenyl)-Anthranilic Acid → D-glucuronate + H+ + Tolfenamic Acid 2 | cytosol | - | 1181750.3.1574_56.peg | -
TLF_A_M2_GLCAASE: N-(2-Hydroxymethyl-3-Chloro-4-Hydroxyphenyl)-Anthranilic Acid beta-glucuronidase | H2O + N-(2-Hydroxymethyl-3-Chloro-4-Hydroxyphenyl)-Anthranilic Acid → D-glucuronate + H+ + Tolfenamic Acid 2A | cytosol | - | 1181750.3.1574_56.peg | -
TLF_A_M3_GLCAASE: N-(2-Formyl-3-Chlorophenyl) Anthranilic Acid beta-glucuronidase | H2O + N-(2-Formyl-3-Chlorophenyl) Anthranilic Acid → D-glucuronate + H+ + Tolfenamic Acid 3 | cytosol | - | 1181750.3.1574_56.peg | -
TLF_A_M4A_GLCAASE: Tolfenamic Acid M4A beta-glucuronidase | H2O + Tolfenamic Acid M4A → D-glucuronate + H+ + Tolfenamic Acid 1A | cytosol | - | 1181750.3.1574_56.peg | -
TLF_A_M4_GLCAASE: N-(2-Methyl-3- Chloro-4-Hydroxyphenyl)-Anthranilic Acid beta-glucuronidase | H2O + N-(2-Methyl-3- Chloro-4-Hydroxyphenyl)-Anthranilic Acid → D-glucuronate + H+ + Tolfenamic Acid 1A | cytosol | - | 1181750.3.1574_56.peg | -
TLF_A_M5A_GLCAASE: Tolfenamic Acid M5A beta-glucuronidase | H2O + Tolfenamic Acid M5A → D-glucuronate + Tolfenamic Acid 1B | cytosol | - | 1181750.3.1574_56.peg | -
TLF_A_M5B_GLCAASE: Tolfenamic Acid M5B beta-glucuronidase | H2O + Tolfenamic Acid M5B → D-glucuronate + N-(2-Methyl-3-Chloro-5-Hydroxyphenyl)-Anthranilic Acid | cytosol | - | 1181750.3.1574_56.peg | -
TLF_A_M5_GLCAASE: N-(2-Methyl-3-Chloro-5-Hydroxyphenyl)-Anthranilic Acid beta-glucuronidase | H2O + N-(2-Methyl-3-Chloro-5-Hydroxyphenyl)-Anthranilic Acid → D-glucuronate + H+ + Tolfenamic Acid 1B | cytosol | - | 1181750.3.1574_56.peg | -
TLF_A_M6_GLCAASE: N-(2-Carboxy-3-Chlorophenyl)-Anthranilic Acid beta-glucuronidase | H2O + N-(2-Carboxy-3-Chlorophenyl)-Anthranilic Acid → D-glucuronate + H+ + Tolfenamic Acid 4 | cytosol | - | 1181750.3.1574_56.peg | -
TLF_A_M9_GLCAASE: N-(2-Methyl-3-Chloro-4-Metoxyphenyl)-Anthranilic Acid beta-glucuronidase | H2O + N-(2-Methyl-3-Chloro-4-Metoxyphenyl)-Anthranilic Acid → D-glucuronate + H+ + Tolfenamic Acid 1X | cytosol | - | 1181750.3.1574_56.peg | -
TLMS_GLC_GLCAASE: Telmisartan Glucuronide beta-glucuronidase | H2O + Telmisartan Glucuronide → D-glucuronate + H+ + Telmisartan | cytosol | - | 1181750.3.1574_56.peg | -
TOLCP_AC_GLC_GLCAASE: Tolcapone N-Acetyl Amino Glucuronide beta-glucuronidase | H2O + Tolcapone N-Acetyl Amino Glucuronide → D-glucuronate + Tolcapone N-Acetyl Amino Metabolite | cytosol | - | 1181750.3.1574_56.peg | -
TOLCP_AM_GLC_GLCAASE: Tolcapone Amine Glucuronide beta-glucuronidase | H2O + Tolcapone Amine Glucuronide → D-glucuronate + Tolcapone Amine Derivative | cytosol | - | 1181750.3.1574_56.peg | -
TOLCP_GLC_GLCAASE: Tolcapone 3-Beta-D-Glucuronide beta-glucuronidase | H2O + Tolcapone 3-Beta-D-Glucuronide → D-glucuronate + Tolcapone | cytosol | - | 1181750.3.1574_56.peg | -
TPNO_1GLC_4G_GLCAASE: Tempol 1-O-Glucuronide And 4-O-Glucoside beta-glucuronidase | H2O + Tempol 1-O-Glucuronide And 4-O-Glucoside → D-glucuronate + H+ + Tempol 4-O-Glucoside | cytosol | - | 1181750.3.1574_56.peg | -
TPNO_4GLC_GLCAASE: Tempol 4-O-Glucuronide beta-glucuronidase | H2O + Tempol 4-O-Glucuronide → D-glucuronate + H+ + Tempol Hydroxylamine | cytosol | - | 1181750.3.1574_56.peg | -
TSACMGLUC_GLCAASE: thiomethyl-sulphoxide-acetaminophen-glucuronide beta-glucuronidase | H2O + thiomethyl-sulphoxide-acetaminophen-glucuronide → D-glucuronate + thiomethyl-sulphoxide-conjugate-acetaminophen | cytosol | - | 1181750.3.1574_56.peg | -
ELTR_M3_GLCAASE: Eltrombopag M3 (Glucuronide Conjugate) beta-glucuronidase | 2 S-Adenosyl-L-homocysteine + Eltrombopag M3 (Glucuronide Conjugate) + 4 H+ + 2 NADH → 2 S-Adenosyl-L-methionine + D-glucuronate + 2 NAD+ + Sb-611855 (Intermediate Of M3) | cytosol | - | 1181750.3.1574_56.peg | -
GLC3MEACP_GLCAASE: glucuronide-conjugate of 3-methoxy-acetaminophen beta-glucuronidase | S-Adenosyl-L-methionine + glucuronide-conjugate of 3-methoxy-acetaminophen + H2O → 3-methoxy-acetaminophen + S-Adenosyl-L-homocysteine + D-glucuronate + H+ | cytosol | - | 1181750.3.1574_56.peg | -

Genes: 1181750.3.1574_56.peg, 1181750.3.2076_36.peg, 1181750.3.1435_48.peg, 1181750.3.180.peg